One subsystem of The Consensus Genome-Scale Metabolic Model of Yeast (hongzhonglu/digital_cell_course), a genome-scale metabolic model of Saccharomyces cerevisiae S288C: 30 reactions.

- phosphatidate (1-16:0, 2-16:1) [endoplasmic reticulum membrane] <-> phosphatidate (1-16:0, 2-16:1) [mitochondrial membrane]. phosphatidate (1-16:0, 2-16:1) transport, ER membrane-mitochondrial membrane, no gene assigned.
- phosphatidate (1-16:1, 2-16:1) [endoplasmic reticulum membrane] <-> phosphatidate (1-16:1, 2-16:1) [mitochondrial membrane]. phosphatidate (1-16:1, 2-16:1) transport, ER membrane-mitochondrial membrane, no gene assigned.
- phosphatidate (1-18:0, 2-16:1) [endoplasmic reticulum membrane] <-> phosphatidate (1-18:0, 2-16:1) [mitochondrial membrane]. phosphatidate (1-18:0, 2-16:1) transport, ER membrane-mitochondrial membrane, no gene assigned.
- phosphatidate (1-18:1, 2-16:1) [endoplasmic reticulum membrane] <-> phosphatidate (1-18:1, 2-16:1) [mitochondrial membrane]. phosphatidate (1-18:1, 2-16:1) transport, ER membrane-mitochondrial membrane, no gene assigned.
- phosphatidate (1-16:0, 2-18:1) [endoplasmic reticulum membrane] <-> phosphatidate (1-16:0, 2-18:1) [mitochondrial membrane]. phosphatidate (1-16:0, 2-18:1) transport, ER membrane-mitochondrial membrane, no gene assigned.
- phosphatidate (1-16:1, 2-18:1) [endoplasmic reticulum membrane] <-> phosphatidate (1-16:1, 2-18:1) [mitochondrial membrane]. phosphatidate (1-16:1, 2-18:1) transport, ER membrane-mitochondrial membrane, no gene assigned.
- phosphatidyl-L-serine (1-16:0, 2-16:1) [endoplasmic reticulum membrane] <-> phosphatidyl-L-serine (1-16:0, 2-16:1) [mitochondrial membrane]. phosphatidyl-L-serine (1-16:0, 2-16:1) transport, ER membrane-mitochondrial membrane, no gene assigned.
- phosphatidyl-L-serine (1-16:1, 2-16:1) [endoplasmic reticulum membrane] <-> phosphatidyl-L-serine (1-16:1, 2-16:1) [mitochondrial membrane]. phosphatidyl-L-serine (1-16:1, 2-16:1) transport, ER membrane-mitochondrial membrane, no gene assigned.
- phosphatidyl-L-serine (1-18:0, 2-16:1) [endoplasmic reticulum membrane] <-> phosphatidyl-L-serine (1-18:0, 2-16:1) [mitochondrial membrane]. phosphatidyl-L-serine (1-18:0, 2-16:1) transport, ER membrane-mitochondrial membrane, no gene assigned.
- phosphatidyl-L-serine (1-18:1, 2-16:1) [endoplasmic reticulum membrane] <-> phosphatidyl-L-serine (1-18:1, 2-16:1) [mitochondrial membrane]. phosphatidyl-L-serine (1-18:1, 2-16:1) transport, ER membrane-mitochondrial membrane, no gene assigned.
- phosphatidyl-L-serine (1-16:0, 2-18:1) [endoplasmic reticulum membrane] <-> phosphatidyl-L-serine (1-16:0, 2-18:1) [mitochondrial membrane]. phosphatidyl-L-serine (1-16:0, 2-18:1) transport, ER membrane-mitochondrial membrane, no gene assigned.
- phosphatidyl-L-serine (1-16:1, 2-18:1) [endoplasmic reticulum membrane] <-> phosphatidyl-L-serine (1-16:1, 2-18:1) [mitochondrial membrane]. phosphatidyl-L-serine (1-16:1, 2-18:1) transport, ER membrane-mitochondrial membrane, no gene assigned.
- phosphatidyl-L-serine (1-18:0, 2-18:1) [endoplasmic reticulum membrane] <-> phosphatidyl-L-serine (1-18:0, 2-18:1) [mitochondrial membrane]. phosphatidyl-L-serine (1-18:0, 2-18:1) transport, ER membrane-mitochondrial membrane, no gene assigned.
- phosphatidyl-L-serine (1-18:1, 2-18:1) [endoplasmic reticulum membrane] <-> phosphatidyl-L-serine (1-18:1, 2-18:1) [mitochondrial membrane]. phosphatidyl-L-serine (1-18:1, 2-18:1) transport, ER membrane-mitochondrial membrane, no gene assigned.
- phosphatidylethanolamine (1-16:0, 2-16:1) [mitochondrial membrane] <-> phosphatidylethanolamine (1-16:0, 2-16:1) [endoplasmic reticulum membrane]. phosphatidylethanolamine (1-16:0, 2-16:1) transport, mitochondrial membrane-ER membrane, no gene assigned.
- phosphatidylethanolamine (1-16:1, 2-16:1) [mitochondrial membrane] <-> phosphatidylethanolamine (1-16:1, 2-16:1) [endoplasmic reticulum membrane]. phosphatidylethanolamine (1-16:1, 2-16:1) transport, mitochondrial membrane-ER membrane, no gene assigned.
- phosphatidylethanolamine (1-18:0, 2-16:1) [mitochondrial membrane] <-> phosphatidylethanolamine (1-18:0, 2-16:1) [endoplasmic reticulum membrane]. phosphatidylethanolamine (1-18:0, 2-16:1) transport, mitochondrial membrane-ER membrane, no gene assigned.
- phosphatidylethanolamine (1-18:1, 2-16:1) [mitochondrial membrane] <-> phosphatidylethanolamine (1-18:1, 2-16:1) [endoplasmic reticulum membrane]. phosphatidylethanolamine (1-18:1, 2-16:1) transport, mitochondrial membrane-ER membrane, no gene assigned.
- phosphatidylethanolamine (1-16:0, 2-18:1) [mitochondrial membrane] <-> phosphatidylethanolamine (1-16:0, 2-18:1) [endoplasmic reticulum membrane]. phosphatidylethanolamine (1-16:0, 2-18:1) transport, mitochondrial membrane-ER membrane, no gene assigned.
- phosphatidylethanolamine (1-16:1, 2-18:1) [mitochondrial membrane] <-> phosphatidylethanolamine (1-16:1, 2-18:1) [endoplasmic reticulum membrane]. phosphatidylethanolamine (1-16:1, 2-18:1) transport, mitochondrial membrane-ER membrane, no gene assigned.
- phosphatidylethanolamine (1-18:0, 2-18:1) [mitochondrial membrane] <-> phosphatidylethanolamine (1-18:0, 2-18:1) [endoplasmic reticulum membrane]. phosphatidylethanolamine (1-18:0, 2-18:1) transport, mitochondrial membrane-ER membrane, no gene assigned.
- phosphatidylethanolamine (1-18:1, 2-18:1) [mitochondrial membrane] <-> phosphatidylethanolamine (1-18:1, 2-18:1) [endoplasmic reticulum membrane]. phosphatidylethanolamine (1-18:1, 2-18:1) transport, mitochondrial membrane-ER membrane, no gene assigned.
- phosphatidylcholine (1-16:0, 2-16:1) [endoplasmic reticulum membrane] <-> phosphatidylcholine (1-16:0, 2-16:1) [mitochondrial membrane]. phosphatidylcholine (1-16:0, 2-16:1) transport, ER membrane-mitochondrial membrane, no gene assigned.
- phosphatidylcholine (1-16:1, 2-16:1) [endoplasmic reticulum membrane] <-> phosphatidylcholine (1-16:1, 2-16:1) [mitochondrial membrane]. phosphatidylcholine (1-16:1, 2-16:1) transport, ER membrane-mitochondrial membrane, no gene assigned.
- phosphatidylcholine (1-18:0, 2-16:1) [endoplasmic reticulum membrane] <-> phosphatidylcholine (1-18:0, 2-16:1) [mitochondrial membrane]. phosphatidylcholine (1-18:0, 2-16:1) transport, ER membrane-mitochondrial membrane, no gene assigned.
- phosphatidylcholine (1-18:1, 2-16:1) [endoplasmic reticulum membrane] <-> phosphatidylcholine (1-18:1, 2-16:1) [mitochondrial membrane]. phosphatidylcholine (1-18:1, 2-16:1) transport, ER membrane-mitochondrial membrane, no gene assigned.
- phosphatidylcholine (1-16:0, 2-18:1) [endoplasmic reticulum membrane] <-> phosphatidylcholine (1-16:0, 2-18:1) [mitochondrial membrane]. phosphatidylcholine (1-16:0, 2-18:1) transport, ER membrane-mitochondrial membrane, no gene assigned.
- phosphatidylcholine (1-16:1, 2-18:1) [endoplasmic reticulum membrane] <-> phosphatidylcholine (1-16:1, 2-18:1) [mitochondrial membrane]. phosphatidylcholine (1-16:1, 2-18:1) transport, ER membrane-mitochondrial membrane, no gene assigned.
- phosphatidylcholine (1-18:0, 2-18:1) [endoplasmic reticulum membrane] <-> phosphatidylcholine (1-18:0, 2-18:1) [mitochondrial membrane]. phosphatidylcholine (1-18:0, 2-18:1) transport, ER membrane-mitochondrial membrane, no gene assigned.
- phosphatidylcholine (1-18:1, 2-18:1) [endoplasmic reticulum membrane] <-> phosphatidylcholine (1-18:1, 2-18:1) [mitochondrial membrane]. phosphatidylcholine (1-18:1, 2-18:1) transport, ER membrane-mitochondrial membrane, no gene assigned.

Subsystem: Transport [erm, mm]